One subsystem of 195.3313 (emmamglass/Bacterial_Pathogens_GENRE_Database), a genome-scale metabolic model of Campylobacter coli: 20 reactions and 18 genes.
The model file names no subsystems; reactions are grouped by the subsystem or pathway that their identifiers have in BiGG, VMH, KEGG or MetaCyc, so a group may be only a fragment of its pathway.
Gene identifiers with a prefix, such as ccf:YSQ_04810, appear to be sequence matches in KEGG and can belong to other species.

1. Aminodeoxychorismate Synthase, EC 2.6.1.85
   Chorismate + L-Glutamine <=> ADC + L-Glutamate  (cytosol)
   Genes: ccf:YSQ_04810 or ccc:G157_04365

2. Folylpolyglutamate synthase, EC 6.3.2.17
   ATP + L-Glutamate + Tetrahydrofolate <=> THF-L-glutamate + ADP + Phosphate + H+  (cytosol)
   Genes: ccoo:ATE51_01428

3. Tetrahydrofolyl-[Glu](n):L-glutamate gamma-ligase (ADP-forming), EC 6.3.2.17
   ATP + L-Glutamate <=> ADP + Phosphate + THF-L-glutamate  (cytosol)
   Genes: ccoo:ATE51_01428

4. 7,8-dihydrofolate synthetase, EC 6.3.2.12, 6.3.2.17
   ATP + L-Glutamate + Dihydropteroate => Dihydrofolate + ADP + Phosphate + H+  (cytosol)
   Genes: ccoo:ATE51_01428

5. Aminodeoxychorismate Lyase, EC 4.1.3.38
   ADC => ABEE + Pyruvate + H+  (cytosol)
   Genes: ccf:YSQ_04810

6. (2-amino-4-hydroxy-7,8-dihydropteridin-6-yl)methyl-diphosphate:4-aminobenzoate 2-amino-4-hydroxydihydropteridine-6-methenyltransferase, EC 2.5.1.15
   2-Amino-4-hydroxy-6-hydroxymethyl-7-8-dihydropteridinediphosphate + ABEE => Dihydropteroate + PPi  (cytosol)
   Genes: ccc:G157_02475

7. 2-Amino-4-hydroxy-6-hydroxymethyl-7,8-dihydropteridine:4-, EC 2.5.1.15
   6-hydroxymethyl dihydropterin + ABEE <=> H2O + Dihydropteroate  (cytosol)
   Genes: ccc:G157_02475

8. Gtp 8,9-Hydrolase, EC 3.5.4.16
   GTP + H2O => Formamidopyrimidine nucleoside triphosphate + H+  (cytosol)
   Genes: ccc:G157_05315 or wsu:WS2117 or ccq:N149_1513

9. Formamidopyrimidine Nucleoside Triphosphate Amidohydrolase, EC 3.5.4.16
   H2O + Formamidopyrimidine nucleoside triphosphate <=> Formate + 2,5-Diaminopyrimidine nucleoside triphosphate + H+  (cytosol)
   Genes: ccc:G157_05315 or wsu:WS2117 or ccq:N149_1513

10. 2,5-Diaminopyrimidine Nucleoside Triphosphate Mutase, EC 3.5.4.16
   2,5-Diaminopyrimidine nucleoside triphosphate <=> 2,5-Diamino-6-(5'-triphosphoryl-3',4'-trihydroxy-2'-oxopentyl)- amino-4-oxopyrimidine  (cytosol)
   Genes: ccc:G157_05315 or wsu:WS2117 or ccq:N149_1513

11. 2-Amino-4-Hydroxy-6-(Erythro-1,2,3-Trihydroxypropyl) Dihydropteridine Triphosphate Hydrolase, EC 3.5.4.16
   2,5-Diamino-6-(5'-triphosphoryl-3',4'-trihydroxy-2'-oxopentyl)- amino-4-oxopyrimidine => 7,8-Dihydroneopterin 3'-triphosphate + H2O  (cytosol)
   Genes: ccc:G157_05315 or wsu:WS2117 or ccq:N149_1513

12. 2-Amino-4-Hydroxy-6-(Erythro-1,2,3-Trihydroxypropyl) Dihydropteridine Triphosphate Phosphohydrolase (Alkaline Optimum), EC 3.1.3.1
   3 H2O + 7,8-Dihydroneopterin 3'-triphosphate => Dihydroneopterin + 3 Phosphate + 2 H+  (cytosol)
   Genes: llm:llmg_1854

13. Dihydroneopterin Aldolase, EC 4.1.2.25
   Dihydroneopterin <=> Glycolaldehyde + 6-hydroxymethyl dihydropterin  (cytosol)
   Genes: ccc:G157_06855

14. 2-amino-4-hydroxy-6-hydroxymethyldihydropteridine diphosphokinase, EC 2.7.6.3
   ATP + 6-hydroxymethyl dihydropterin <=> AMP + 2 H+ + 2-Amino-4-hydroxy-6-hydroxymethyl-7-8-dihydropteridinediphosphate  (cytosol)
   Genes: ccc:G157_00315 or mfv:Mfer_0488 or metb:AW729_04670

15. 2-Amino-4-Hydroxy-6-(Erythro-1,2,3-Trihydroxypropyl) Dihydropteridine Triphosphate Lyase, EC 4.2.3.12
   7,8-Dihydroneopterin 3'-triphosphate <=> 6-Pyruvoyltetrahydropterin + Triphosphate  (cytosol)
   Genes: ccc:G157_07760

16. 7,8-Dihydroneopterin 3'-Triphosphate Acetaldehyde-Lyase (6-Carboxy-5,6,7,8-Tetrahydropterin And Triphosphate-Forming), EC 4.1.2.50
   H2O + 7,8-Dihydroneopterin 3'-triphosphate <=> 2-amino-4-oxo-3,4,5,6,7,8-hexahydropteridine-6-carboxylate + H+ + Acetaldehyde + Triphosphate  (cytosol)
   Genes: ccc:G157_07760

17. Dihydroneopterin triphosphate pyrophosphatase, EC 3.6.1.-, 3.6.1.67
   H2O + 7,8-Dihydroneopterin 3'-triphosphate => Dihydroneopterin phosphate + PPi + H+  (cytosol)
   Genes: meu:ACJ67_00655

18. Molybdenum Cofactor Biosynthesis Protein 1, EC 4.1.99.18
   H2O + GTP => 8-amino-2,12,12-trihydroxy-4,4a,5a,6,9,10,11,11a,12,12a-decahydro-[1,3,2]dioxaphosphinino[4',5':5,6]pyrano[3,2-g]pteridine 2-oxide + PPi + H+  (cytosol)
   Genes: kst:KSMBR1_2530 or ccc:G157_07770

19. 7-Aminomethyl-7-Carbaguanine:Nadp+ Oxidoreductase, EC 1.7.1.13
   2 NADP + Base Q <=> 7-Cyano-7-deazaguanine + 2 NADPH + 3 H+  (cytosol)
   Genes: ccc:G157_08470

20. 7-carboxy-7-carbaguanine:ammonia ligase (ADP-forming), EC 6.3.4.20
   2-amino-4-oxo-4,7-dihydro-3H-pyrrolo[2,3-d]pyrimidine-5-carboxylate + ATP + NH3 => H2O + ADP + Phosphate + H+ + 7-Cyano-7-deazaguanine  (cytosol)
   Genes: cje:Cj0016

Subsystem: Folate biosynthesis